mbry_add_from_modelseed (xinlia/BuildGEM): Pyrimidine metabolism
Organism: Methylocystis bryophila
36 reactions.
The model file names no subsystems; reactions are grouped by the subsystem or pathway that their identifiers have in BiGG, VMH, KEGG or MetaCyc, so a group may be only a fragment of its pathway.

- H2O + 2 ATP + L-Glutamine + H2CO3 → 2 ADP + Phosphate + L-Glutamate + 2 H+ + Carbamoylphosphate in the cytosol. hydrogen-carbonate:L-glutamine amido-ligase (ADP-forming, carbamate-phosphorylating) (EC 6.3.5.5), no gene assigned.
- L-Aspartate + Carbamoylphosphate → N-Carbamoyl-L-aspartate + Phosphate + H+ in the cytosol. Carbamoyl-phosphate:L-aspartate carbamoyltransferase (EC 2.1.3.2), no gene assigned.
- S-Dihydroorotate + H2O ⇌ H+ + N-Carbamoyl-L-aspartate in the cytosol. (S)-Dihydroorotate amidohydrolase (EC 3.5.2.3), no gene assigned.
- Orotidylic acid + PPi + H+ ⇌ Orotate + PRPP in the cytosol. Orotidine-5'-phosphate:diphosphate phospho-alpha-D-ribosyl-transferase (EC 2.4.2.10), no gene assigned.
- Chinone + S-Dihydroorotate ⇌ Quinol + Orotate in the cytosol. (S)-dihydroorotate:quinone oxidoreductase (EC 1.3.5.2), no gene assigned.
- ATP + UDP ⇌ ADP + UTP in the cytosol. ATP:UDP phosphotransferase (EC 2.7.4.6), no gene assigned.
- ATP + NH3 + UTP → CTP + ADP + Phosphate + 2 H+ in the cytosol. UTP:ammonia ligase(ADP-forming) (EC 6.3.4.2), no gene assigned.
- CDP + ATP ⇌ ADP + CTP in the cytosol. ATP:CDP phosphotransferase (EC 2.7.4.6), no gene assigned.
- H2O + CTP → PPi + CMP + 2 H+ in the cytosol. CTP diphosphohydrolase (diphosphate-forming) (EC 3.6.1.-, 3.6.1.65, 3.6.1.8), no gene assigned.
- H2O + UTP → PPi + 2 H+ + UMP in the cytosol. Uridine triphosphate pyrophosphohydrolase (EC 3.6.1.19, 3.6.1.8), no gene assigned.
- UMP + ATP + H+ ⇌ ADP + UDP in the cytosol. ATP:UMP phosphotransferase (EC 2.7.4.14, 2.7.4.22, 2.7.4.4), no gene assigned.
- H2O + UMP → Uridine + Phosphate in the cytosol. Uridine 5'-monophosphate phosphohydrolase (EC 3.1.3.5), no gene assigned.
- H2O + ATP + L-Glutamine + UTP → ADP + Phosphate + L-Glutamate + CTP + 2 H+ in the cytosol. UTP:L-glutamine amido-ligase (ADP-forming) (EC 6.3.4.2), no gene assigned.
- CMP + H2O → Cytidine + Phosphate in the cytosol. Cytidine-5'-monophosphate phosphohydrolase (EC 3.1.3.5, 3.1.3.91), no gene assigned.
- dCMP + H2O → Deoxycytidine + Phosphate in the cytosol. 2'-Deoxycytidine 5'-monophosphate phosphohydrolase (EC 3.1.3.-, 3.1.3.5), no gene assigned.
- H+ + Orotidylic acid → CO2 + UMP in the cytosol. orotidine-5'-phosphate carboxy-lyase (UMP-forming) (EC 4.1.1.23), no gene assigned.
- 2',3'-Cyclic UMP + H2O → H+ + 3'-UMP in the cytosol. 2',3'-Cyclic UMP 3'-nucleotidohydrolase (EC 3.1.4.16), no gene assigned.
- 3'-UMP + H2O → Phosphate + Uridine in the cytosol. Uridine 3'-monophosphate phosphohydrolase (EC 3.1.3.6), no gene assigned.
- 2',3'-Cyclic CMP + H2O → H+ + 3'-CMP in the cytosol. 2',3'-Cyclic CMP 3'-nucleotidohydrolase (EC 3.1.4.16), no gene assigned.
- 3'-CMP + H2O → Phosphate + Cytidine in the cytosol. Cytidine 3'-phosphate phosphohydrolase (EC 3.1.3.6), no gene assigned.
- 2'-Deoxy-5-hydroxymethylcytidine-5'-diphosphate + ATP → 2'-Deoxy-5-hydroxymethylcytidine-5'-triphosphate + ADP in the cytosol. ATP:2'-deoxy-5-hydroxymethylcytidine-5'-diphosphate phosphotransferase (EC 2.7.4.6), no gene assigned.
- Hydracrylic acid + NADP → 3-Oxopropanoate + NADPH + H+ in the cytosol. 3-hydroxypropionate:NADP+ oxidoreductase (EC 1.1.1.-, 1.1.1.298), no gene assigned.
- ATP + H+ + dCMP ⇌ ADP + dCDP in the cytosol. ATP:dCMP phosphotransferase (EC 2.7.4.14, 2.7.4.25), no gene assigned.
- dCDP + H2O + trdox → CDP + trdrd in the cytosol. 2'-Deoxycytidine diphosphate:oxidized-thioredoxin 2'-oxidoreductase (EC 1.17.4.1), no gene assigned.
- ATP + CMP + H+ ⇌ ADP + CDP in the cytosol. ATP:CMP phosphotransferase (EC 2.7.4.14, 2.7.4.25), no gene assigned.
- ATP + dCDP ⇌ dCTP + ADP in the cytosol. ATP:dCDP phosphotransferase (EC 2.7.4.6), no gene assigned.
- H2O + H+ + dCTP → dUTP + NH3 in the cytosol. dCTP aminohydrolase (EC 3.5.4.13), no gene assigned.
- ATP + dUDP ⇌ ADP + dUTP in the cytosol. ATP:dUDP phosphotransferase (EC 2.7.4.6), no gene assigned.
- H2O + dUTP → PPi + 2 H+ + dUMP in the cytosol. dUTP nucleotidohydrolase (EC 3.6.1.19, 3.6.1.23), no gene assigned.
- dUMP + ATP + H+ → ADP + dUDP in the cytosol. ATP:dUMP phosphotransferase (EC 2.7.4.4, 2.7.4.9), no gene assigned.
- dUDP + H2O + trdox → UDP + trdrd in the cytosol. 2'-Deoxyuridine 5'-diphosphate:oxidized-thioredoxin 2'-oxidoreductase (EC 1.17.4.1), no gene assigned.
- 5-10-Methylenetetrahydrofolate + dUMP → dTMP + Dihydrofolate in the cytosol. 5,10-Methylenetetrahydrofolate:dUMP C-methyltransferase (EC 2.1.1.45), no gene assigned.
- ATP + H+ + dTMP → ADP + dTDP in the cytosol. ATP:dTMP phosphotransferase (EC 2.7.4.12, 2.7.4.13, 2.7.4.9), no gene assigned.
- dTDP + ATP ⇌ TTP + ADP in the cytosol. ATP:dTDP phosphotransferase (EC 2.7.4.6), no gene assigned.
- H2O + dTMP → Thymidine + Phosphate in the cytosol. Thymidylate 5'-phosphohydrolase (EC 3.1.3.35, 3.1.3.5), no gene assigned.
- H2O + dUMP → Deoxyuridine + Phosphate in the cytosol. 2'-Deoxyuridine 5'-monophosphate phosphohydrolase (EC 3.1.3.5), no gene assigned.